Pathway: Ubiquinone and other terpenoid-quinone biosynthesis - Colwellia sp. MT41
KEGG pathway com00130
Organism: Colwellia sp. MT41 (Prokaryotes > Bacteria > other Gammaproteobacteria > Colwellia)
Derived from the reference map by orthology, which does not show that the pathway is active here.
Class: Metabolism > Metabolism of cofactors and vitamins

Ubiquinone biosynthesis, prokaryotes, chorismate (+ polyprenyl-PP) => ubiquinol (module M00117, complete in this genome)
1. Chorismate <=> 4-Hydroxybenzoate. 4-Hydroxybenzoate + Pyruvate <=> Chorismate (R01302, EC 4.1.3.40). Catalysed by chorismate lyase: CMT41_00510.
2. 4-Hydroxybenzoate + all-trans-Polyprenyl diphosphate => 4-Hydroxy-3-polyprenylbenzoate. all-trans-Polyprenyl diphosphate + 4-Hydroxybenzoate <=> 4-Hydroxy-3-polyprenylbenzoate + Diphosphate (R05000, EC 2.5.1.39). Catalysed by 4-hydroxybenzoate polyprenyltransferase: ubiA (CMT41_00515).
3. 4-Hydroxy-3-polyprenylbenzoate => 2-Polyprenylphenol. 2-Polyprenylphenol + CO2 <=> 4-Hydroxy-3-polyprenylbenzoate (R04985, EC 4.1.1.98). Catalysed by 4-hydroxy-3-polyprenylbenzoate decarboxylase: CMT41_00855; flavin prenyltransferase: CMT41_01730.
4. 2-Polyprenylphenol => 2-Polyprenyl-6-hydroxyphenol. 2-Polyprenylphenol + NADPH + H+ + Oxygen <=> 2-Polyprenyl-6-hydroxyphenol + NADP+ + H2O (R08768, EC 1.14.13.240). Catalysed by 2-polyprenylphenol 6-hydroxylase: CMT41_05035.
5. 2-Polyprenyl-6-hydroxyphenol => 2-Polyprenyl-6-methoxyphenol. 2-Polyprenyl-6-hydroxyphenol + S-Adenosyl-L-methionine <=> 2-Polyprenyl-6-methoxyphenol + S-Adenosyl-L-homocysteine (R08769, EC 2.1.1.222). Catalysed by 2-polyprenyl-6-hydroxyphenyl methylase / 3-demethylubiquinone-9 3-methyltransferase: CMT41_09585.
6. 2-Polyprenyl-6-methoxyphenol => 2-Methoxy-6-all-trans-polyprenyl-1,4-benzoquinol. 2-Polyprenyl-6-methoxyphenol + Oxygen <=> 2-Methoxy-6-all-trans-polyprenyl-1,4-benzoquinol + H2O (R12658, EC 1.14.13.-). Catalysed by 2-octaprenyl-6-methoxyphenol hydroxylase: CMT41_05030.
7. 2-Methoxy-6-all-trans-polyprenyl-1,4-benzoquinol => 5-Methoxy-2-methyl-3-(all-trans-polyprenyl)benzene-1,4-diol. S-Adenosyl-L-methionine + 2-Methoxy-6-all-trans-polyprenyl-1,4-benzoquinol <=> S-Adenosyl-L-homocysteine + 5-Methoxy-2-methyl-3-(all-trans-polyprenyl)benzene-1,4-diol (R09737, EC 2.1.1.201). Catalysed by demethylmenaquinone methyltransferase / 2-methoxy-6-polyprenyl-1,4-benzoquinol methylase: ubiE (CMT41_01350).
8. 5-Methoxy-2-methyl-3-(all-trans-polyprenyl)benzene-1,4-diol => 3-Demethylubiquinol. 5-Methoxy-2-methyl-3-(all-trans-polyprenyl)benzene-1,4-diol + Reduced acceptor + Oxygen <=> 3-Demethylubiquinol + Acceptor + H2O (R12067, EC 1.14.99.60). Catalysed by 3-demethoxyubiquinol 3-hydroxylase: ubiF (CMT41_12200).
9. 3-Demethylubiquinol => Ubiquinol. S-Adenosyl-L-methionine + 3-Demethylubiquinol <=> S-Adenosyl-L-homocysteine + Ubiquinol (R12657, EC 2.1.1.64). Catalysed by 2-polyprenyl-6-hydroxyphenyl methylase / 3-demethylubiquinone-9 3-methyltransferase: CMT41_09585.

Further reactions
- Demethylmenaquinol => Menaquinol. Demethylmenaquinol + S-Adenosyl-L-methionine <=> Menaquinol + S-Adenosyl-L-homocysteine (R09736, EC 2.1.1.163). Catalysed by demethylmenaquinone methyltransferase / 2-methoxy-6-polyprenyl-1,4-benzoquinol methylase: ubiE.
- Links 2-Polyprenyl-3-methyl-6-methoxy-1,4-benzoquinone and 2-Polyprenyl-3-methyl-5-hydroxy-6-methoxy-1,4-benzoquinone. 2-Polyprenyl-3-methyl-6-methoxy-1,4-benzoquinone + Reduced acceptor + Oxygen <=> 2-Polyprenyl-3-methyl-5-hydroxy-6-methoxy-1,4-benzoquinone + Acceptor + H2O (R08775, EC 1.14.13.-). Catalysed by 3-demethoxyubiquinol 3-hydroxylase: ubiF.
- 3-(4-Hydroxyphenyl)pyruvate => Homogentisate. 3-(4-Hydroxyphenyl)pyruvate + Oxygen <=> Homogentisate + CO2 (R02521, EC 1.13.11.27). Catalysed by 4-hydroxyphenylpyruvate dioxygenase: CMT41_11890.
- 2-Polyprenyl-6-methoxyphenol + Oxygen <=> 2-Polyprenyl-6-methoxy-1,4-benzoquinone + H2O (R08773, EC 1.14.13.-). Catalysed by 2-octaprenyl-6-methoxyphenol hydroxylase: CMT41_05030.
- 2-Polyprenyl-6-methoxy-1,4-benzoquinone + S-Adenosyl-L-methionine <=> 2-Polyprenyl-3-methyl-6-methoxy-1,4-benzoquinone + S-Adenosyl-L-homocysteine (R08774). Catalysed by demethylmenaquinone methyltransferase / 2-methoxy-6-polyprenyl-1,4-benzoquinol methylase: ubiE.

Modules complete in this genome
- Ubiquinone biosynthesis, prokaryotes, chorismate (+ polyprenyl-PP) => ubiquinol (M00117)
